EMBL GEMs Enterococcus gilvus ATCC BAA 350: Citric Acid Cycle
Organism: Enterococcus gilvus ATCC BAA 350
7 reactions and 7 genes.
The model file names no subsystems; reactions are grouped by the subsystem or pathway that their identifiers have in BiGG, VMH, KEGG or MetaCyc, so a group may be only a fragment of its pathway.

- CoA + S Succinyldihydrolipoamide → Succinyl-CoA + Dihydrolipoamide in the cytosol. Oxoglutarate dehydrogenase (dihydrolipoamide S-succinyltransferase) (EC 2.3.1.61), encoded by WP_010782237.1.
- ATP + CoA + Succinate ⇌ ADP + Phosphate + Succinyl-CoA in the cytosol. Succinyl-CoA synthetase (ADP-forming) (EC 6.2.1.5), encoded by WP_010781008.1 and WP_010781009.1.
- Acetyl-CoA + H2O + Oxaloacetate → Citrate + CoA + H+ in the cytosol. Citrate synthase (EC 2.3.3.3), encoded by WP_010780500.1.
- Citrate ⇌ Isocitrate in the cytosol. Aconitase (EC 4.2.1.3), encoded by WP_010780499.1.
- Isocitrate + NADP+ ⇌ 2-Oxoglutarate + CO2 + NADPH in the cytosol. Isocitrate dehydrogenase (NADP) (EC 1.1.1.42), encoded by WP_010780498.1.
- FADH2 + Fumarate → FAD + Succinate in the cytosol. FRD (EC 1.3.5.1), no gene assigned.
- Fumarate + H2O ⇌ L-Malate in the cytosol. Fumarase (EC 4.2.1.2), encoded by WP_010779679.1.